One subsystem of Path2Models BMID000000141065, a genome-scale metabolic model of Enterobacter cloacae EcWSU1: 1 reaction and 1 gene.
The model assigns no subsystems; reactions are grouped by the KEGG pathway of their KEGG reaction, so a group may be only a fragment of its pathway. Arrows are two-way because the pipeline did not curate directions.

reaction | equation | compartment | EC | gene rule | PMID
Penicillin hydrolase | H2O + penicillin <=> penicilloic acid | intracellular | 3.5.2.6 | EcWSU1_00354 | -

Subsystem: Penicillin and cephalosporin biosynthesis